A KEGG organism pathway
Organism: Klebsiella pneumoniae subsp. pneumoniae KPNIH10 (Prokaryotes > Bacteria > Enterobacteria > Klebsiella)
Genes are placed on KEGG's reference pathway by orthology. The organism may not use every step.

Genes
- KPNIH10_16375: long-chain fatty acid--CoA ligase [K01897; EC 6.2.1.3]
- nudC (KPNIH10_01170): NADH pyrophosphatase [K03426; EC 3.6.1.22]
- KPNIH10_10065: isocitrate dehydrogenase [K00031; EC 1.1.1.42]
- katE (KPNIH10_10580): hydroperoxidase [K03781; EC 1.11.1.6]
- KPNIH10_14635: superoxide dismutase [K04565; EC 1.15.1.1]
- KPNIH10_00360: superoxide dismutase [K04564; EC 1.15.1.1]
- KPNIH10_14685: superoxide dismutase [K04564; EC 1.15.1.1]

Name of this pathway: Peroxisome - Klebsiella pneumoniae subsp. pneumoniae KPNIH10
KEGG pathway kpc04146
Class: Cellular Processes > Transport and catabolism

Peroxisomes are essential organelles that play a key role in redox signalling and lipid homeostasis. They contribute to many crucial metabolic processes such as fatty acid oxidation, biosynthesis of ether lipids and free radical detoxification. The biogenesis of peroxisomes starts with the early peroxins PEX3, PEX16 and PEX19 and proceeds via several steps. The import of membrane proteins into peroxisomes needs PEX19 for recognition, targeting and insertion via docking at PEX3. Matrix proteins in the cytosol are recognized by peroxisomal targeting signals (PTS) and transported to the docking complex at the peroxisomal membrane. Peroxisomes' deficiencies lead to severe and often fatal inherited peroxisomal disorders (PD). PDs are usually classified in two groups. The first group is disorders of peroxisome biogenesis which include Zellweger syndrome, and the second group is single peroxisomal enzyme deficiencies.
